NAD Metabolism in an organism or community that the file does not name
Subsystem of iCTH665 (maranasgroup/iCTH669), a genome-scale metabolic model of an organism or community that the file does not name. It holds 4 reactions and 5 genes.
The model file names no subsystems; reactions are grouped by the subsystem or pathway that their identifiers have in BiGG, VMH, KEGG or MetaCyc, so a group may be only a fragment of its pathway.

- ATP_c + Deamido NAD c + L Glutamine c + H2O_c -> AMP_c + L Glutamate c + H plus c + NAD_c + PPi_c in the cytosol. Nicotinate-mononucleotide adenylyltransferase (EC 6.3.5.1), encoded by GenBank_NAD+_synthetase_Clo1313_1901. Rhea 24384, 24385, 24386, 24387; KEGG R00257; MetaNetX MNXR33034.
- Phosphate_c + N Ribosylnicotinamide c <-> H plus c + Nicotinamide_c + Ribose 1 phosphate c in the cytosol. Purine nucleoside phosphorylase (EC 2.4.2.1), encoded by GenBank_protein_of_unknown_function_DUF152_Clo1313_1306 or GenBank_purine_nucleoside_phosphorylase_I,_inosine_and_guanosine__specific_Clo1313_1056 or GenBank_purine_nucleoside_phosphorylase_Clo1313_2341. KEGG R02294; MetaNetX MNXR4360.
- Nicotinate D ribonucleoside c + Phosphate_c <-> H plus c + Niacin_c + Ribose 1 phosphate c in the cytosol. Nucleotide phosphatase (EC 2.4.2.1), encoded by GenBank_protein_of_unknown_function_DUF152_Clo1313_1306 or GenBank_purine_nucleoside_phosphorylase_I,_inosine_and_guanosine__specific_Clo1313_1056 or GenBank_purine_nucleoside_phosphorylase_Clo1313_2341. KEGG R02295; MetaNetX MNXR3856.
- ATP_c + Nicotinate D ribonucleoside c -> ADP_c + H plus c + Nicotinate ribonucleotide c in the cytosol. Nicotinate D-ribonucleotide synthase (ATP) (EC 2.7.1.173), encoded by GenBank_serine/threonine_protein_kinase_with_PASTA_sensors_Clo1313_1663. KEGG R03347.

Genes: GenBank_NAD+_synthetase_Clo1313_1901, GenBank_protein_of_unknown_function_DUF152_Clo1313_1306, GenBank_purine_nucleoside_phosphorylase_I,_inosine_and_guanosine__specific_Clo1313_1056, GenBank_purine_nucleoside_phosphorylase_Clo1313_2341, GenBank_serine/threonine_protein_kinase_with_PASTA_sensors_Clo1313_1663